One subsystem of 303.754 (emmamglass/ProbioticsAndWomensHealth), a genome-scale metabolic model of Pseudomonas putida: 9 reactions and 10 genes.
The model file names no subsystems; reactions are grouped by the subsystem or pathway that their identifiers have in BiGG, VMH, KEGG or MetaCyc, so a group may be only a fragment of its pathway.
Identifiers like kau:B6264_05690 are KEGG genes, often of other species, which seem to stand in for this genome's matching genes.

1. L-lysine 6-monooxygenase (NADPH), EC 1.14.13.59
   L-Lysine + NADPH + O2 -> H2O + NADP + N6-Hydroxy-L-lysine  (cytosol)
   Genes: kau:B6264_05690

2. Acetyl-CoA:N6-hydroxy-L-lysine 6-acetyltransferase, EC 2.3.1.102
   Acetyl-CoA + N6-Hydroxy-L-lysine -> N6-Acetyl-N6-hydroxylysine + CoA  (cytosol)
   Genes: ppuh:B479_18085 or hpel:HZS54_05520

3. 5-Aminopentanoate:2-oxoglutarate aminotransferase, EC 2.6.1.48
   5-Aminopentanoate + 2-Oxoglutarate <-> 5-Oxopentanoate + L-Glutamate  (cytosol)
   Genes: ppuh:B479_01500

4. glutarate-semialdehyde:NAD+ oxidoreductase, EC 1.2.1.20
   H2O + NAD + 5-Oxopentanoate <-> Glutarate + NADH + 2 H+  (cytosol)
   Genes: ppuh:B479_01495

5. L-Pipecolate:NADP+ 2-oxidoreductase, EC 1.5.1.1, 1.5.1.21
   L-Pipecolate + NADP <-> delta1-Piperideine-2-carboxylate + NADPH + H+  (cytosol)
   Genes: ppuh:B479_15340

6. 4-Trimethylammoniobutanoate,2-oxoglutarate:oxygen oxidoreductase (3-hydroxylating), EC 1.14.11.1
   gamma-butyrobetaine + O2 + 2-Oxoglutarate -> D-Carnitine + CO2 + Succinate  (cytosol)
   Genes: kau:B6264_04180 or ter:Tery_2451

7. 2,5-Diaminohexanoate:NAD+ oxidoreductase (deaminating), EC 1.4.1.12
   2,5-Diaminohexanoate + H2O + NAD <-> 2-Amino-5-oxohexanoate + NADH + NH3 + H+  (cytosol)
   Genes: mdu:MDUV_00200

8. 2,5-Diaminohexanoate:NADP+ oxidoreductase (deaminating), EC 1.4.1.12
   H2O + NADP + 2,5-Diaminohexanoate <-> NADPH + NH3 + H+ + 2-Amino-5-oxohexanoate  (cytosol)
   Genes: mdu:MDUV_00200

9. Crotonyl-Coa Reductase (Nad+), EC 1.3.1.44, 1.3.8.1
   NAD + Butyryl-CoA <-> NADH + H+ + Crotonyl-CoA  (cytosol)
   Genes: ppuh:B479_22445

Subsystem: Lysine degradation